AGORA2 Parabacteroides sp ASF519: Biotin metabolism
Organism: Parabacteroides sp ASF519
5 reactions and 7 genes.
Reactions are grouped by the subsystem they have in other AGORA2 strains.

1. 8-amino-7-oxononanoate synthase, EC 2.3.1.47
   L-alanine + proton + Pimeloyl-CoA <=> 8-Amino-7-oxononanoate + Carbon dioxide + Coenzyme A  (cytoplasm)
   Genes: C825_RS17945 or C825_RS17745
   MetaNetX MNXR733

2. adenosylmethionine-8-amino-7-oxononanoate transaminase, EC 2.6.1.62
   8-Amino-7-oxononanoate + S-Adenosyl-L-methionine <=> S-Adenosyl-4-methylthio-2-oxobutanoate + 7,8-Diaminononanoate  (cytoplasm)
   Genes: C825_RS17750
   MetaNetX MNXR700

3. dethiobiotin synthase, EC 6.3.3.3
   ATP + Carbon dioxide + 7,8-Diaminononanoate => ADP + Dethiobiotin + 3 proton + hydrogenphosphate  (cytoplasm)
   Genes: C825_RS17730
   MetaNetX MNXR1455

4. Biotin synthase, EC 2.8.1.6
   S-Adenosyl-L-methionine + Dethiobiotin + Sulfur => Biotin + 5-Deoxyadenosine + proton + L-methionine  (cytoplasm)
   Genes: C825_RS17755
   MetaNetX MNXR81823

5. biotin-carboxyl-carrier-protein:carbon-dioxide ligase (ADP-forming)
   Holocarboxylase (biotin covalent bound to Lys residue of apoC) + ATP + Bicarbonate => ADP + Carboxybiotin-carboxyl-carrier protein + proton + hydrogenphosphate  (cytoplasm)
   Genes: unknown gene and C825_RS23515 and unknown gene and C825_RS23510